AGORA2 Salmonella enterica subsp enterica serovar Enteritidis str CDC 2010K 1575: Pentose and glucuronate interconversions
Organism: Salmonella enterica subsp enterica serovar Enteritidis str CDC 2010K 1575
16 reactions and 18 genes.

1. arabinose-5-phosphate isomerase, EC 5.3.1.13
   D-ribulose 5-phosphate(2-) <-> D-Arabinose 5-phosphate  (cytosol)
   Genes: SEEE1575_RS33370

2. altronate hydrolase, EC 4.2.1.7
   D-Altronate -> 2-Dehydro-3-deoxy-D-gluconate + H2O  (cytosol)
   Genes: SEEE1575_RS29565

3. 2-dehydro-3-deoxygluconokinase, EC 2.7.1.178, 2.7.1.45
   2-Dehydro-3-deoxy-D-gluconate + ATP -> 2-Dehydro-3-deoxy-D-gluconate 6-phosphate + ADP + H+  (cytosol)
   Genes: SEEE1575_RS37600

4. L-arabinose isomerase, EC 5.3.1.4
   L-arabinose <-> L-Ribulose  (cytosol)
   Genes: SEEE1575_RS29210

5. glucuronate isomerase (D-glucuronate), EC 5.3.1.12
   D-glucuronate <-> D-Fructuronate  (cytosol)
   Genes: SEEE1575_RS34235

6. Mannonate oxidoreductase, EC 1.1.1.57
   D-Mannonate + NAD+ <-> D-Fructuronate + H+ + NADH  (cytosol)
   Genes: SEEE1575_RS45010 or SEEE1575_RS34240 or SEEE1575_RS34500

7. glucuronate isomerase (D-galacturonate), EC 5.3.1.12
   D-Galacturonate <-> D-Tagaturonate  (cytosol)
   Genes: SEEE1575_RS34235

8. 3-keto-L-gulonate 6-phosphate decarboxylase, EC 4.1.1.85
   3-keto-L-gulonate-6-phosphate + H+ -> CO2 + L-Xylulose 5-phosphate  (cytosol)
   Genes: SEEE1575_RS26655

9. L-ribulose-5-phosphate 3-epimerase, EC 5.1.3.22, 5.-.-.-
   L-Ribulose 5-phosphate <-> L-Xylulose 5-phosphate  (cytosol)
   Genes: 886725.3.33_38.peg or 886725.3.339_38.peg or 886725.3.570_37.peg

10. Lacaldehyde reductase (R-propane-1,2-diol forming), NADPH, EC 1.1.1.21
   H+ + (R)-lactaldehyde + NADPH <-> (R)-propane-1,2-diol + NADP+  (cytosol)
   Genes: SEEE1575_RS24685

11. D-mannonate hydrolyase, EC 4.2.1.8
   D-Mannonate -> 2-Dehydro-3-deoxy-D-gluconate + H2O  (cytosol)
   Genes: SEEE1575_RS34245

12. L-ribulose-phosphate 4-epimerase, EC 5.1.3.4
   L-Ribulose 5-phosphate <-> D-xylulose 5-phosphate(2-)  (cytosol)
   Genes: SEEE1575_RS29215

13. Rhamnulokinase, EC 2.7.1.5
   ATP + L-xylulose <-> ADP + H+ + L-Xylulose 1-phosphate  (cytosol)
   Genes: SEEE1575_RS25735

14. xylose isomerase, EC 5.3.1.5
   aldehydo-D-xylose <-> D-xylulose  (cytosol)
   Genes: SEEE1575_RS37860

15. 3-Dehydro-L-gulonate:NAD+ 2-oxidoreductase, EC 1.1.1.130
   3-dehydro-L-gulonate + NADP+ <-> (4R,5S)-4,5,6-trihydroxy-2,3-dioxohexanoate + H+ + NADPH  (cytosol)
   Genes: SEEE1575_RS37895

16. 2,3 dioxo-L-gulonate reductase, EC 1.1.1.-
   (4R,5S)-4,5,6-trihydroxy-2,3-dioxohexanoate + H+ + NADH -> 3-dehydro-L-gulonate + NAD+  (cytosol)
   Genes: SEEE1575_RS37895